# Cardiolipin Biosynthesis CL(i-16:0/a-17:0/21:0/22:0) (SMP0422720, PW436090)

Organism: Mus musculus
Category: Metabolite Pathway / Metabolic
Propagated by homology from PW375023

## Summary
Cardiolipin (CL) is an important component of the inner mitochondrial membrane where it constitutes about 20% of the total lipid composition. It is essential for the optimal function of numerous enzymes that are involved in mitochondrial energy metabolism (Wikipedia). Cardiolipin biosynthesis occurs mainly in the mitochondria, but there also exists an alternative synthesis route for CDP-diacylglycerol that takes place in the endoplasmic reticulum. This second route may supplement this pathway. All membrane-localized enzymes are coloured dark green in the image. First, dihydroxyacetone phosphate (or glycerone phosphate) from glycolysis is used by the cytosolic enzyme glycerol-3-phosphate dehydrogenase [NAD(+)] to synthesize sn-glycerol 3-phosphate. Second, the mitochondrial outer membrane enzyme glycerol-3-phosphate acyltransferase esterifies an acyl-group to the sn-1 position of sn-glycerol 3-phosphate to form 1-acyl-sn-glycerol 3-phosphate (lysophosphatidic acid or LPA). Third, the enzyme 1-acyl-sn-glycerol-3-phosphate acyltransferase converts LPA into phosphatidic acid (PA or 1,2-diacyl-sn-glycerol 3-phosphate) by esterifying an acyl-group to the sn-2 position of the glycerol backbone. PA is then transferred to the inner mitochondrial membrane to continue cardiolipin synthesis. Fourth, magnesium-dependent phosphatidate cytidylyltransferase catalyzes the conversion of PA into CDP-diacylglycerol. Fifth, CDP-diacylglycerol--glycerol-3-phosphate 3-phosphatidyltransferase synthesizes phosphatidylglycerophosphate (PGP). Sixth, phosphatidylglycerophosphatase and protein-tyrosine phosphatase dephosphorylates PGP to form phosphatidylglycerol (PG). Last, cardiolipin synthase catalyzes the synthesis of cardiolipin by transferring a phosphatidyl group from a second CDP-diacylglycerol to PG. It requires a divalent metal cation cofactor.

## Proteins
Glycerol-3-phosphate dehydrogenase [NAD(+)], cytoplasmic (Gpd1, P13707); Glycerol-3-phosphate dehydrogenase [NAD(+)], cytoplasmic (Gpd1, Q5DTS5); 1-Acyl-sn-glycerol-3-phosphate acyltransferase epsilon (Agpat5, Q9D1E8); 1-acyl-sn-glycerol-3-phosphate acyltransferase epsilon (Agpat5, Q8CGN6); Phosphatidate cytidylyltransferase 2 (Cds2, Q99L43); Phosphatidate cytidylyltransferase 2 (Cds2, Q6NSU1); CDP-diacylglycerol--glycerol-3-phosphate 3-phosphatidyltransferase, mitochondrial (Pgs1, Q8BHF7); CDP-diacylglycerol--glycerol-3-phosphate 3-phosphatidyltransferase, mitochondrial (Pgs1, Q8R4R7); Phosphatidylglycerophosphatase and protein-tyrosine phosphatase 1 (Ptpmt1, Q66GT5); Phosphatidylglycerophosphatase and protein-tyrosine phosphatase 1 (Ptpmt1, Q9D622); Glycerol-3-phosphate acyltransferase; Cardiolipin synthase

## Genes in the diagram
Gpam, Crls1

## Metabolites
Anteisoheptadecanoyl-CoA; CDP-DG(i-16:0/a-17:0); Coenzyme A; Cytidine monophosphate; Cytidine triphosphate; Dihydroxyacetone phosphate; Glycerol 3-phosphate; Hydrogen Ion; Isohexadecanoyl-CoA; NAD; NADH; PG(16:0/16:0); Phosphate; Pyrophosphate; Water

## Reactions among these elements
1. Dihydroxyacetone phosphate + NADH => Glycerol 3-phosphate + NAD; enzyme: Glycerol-3-phosphate dehydrogenase [NAD(+)], cytoplasmic (Gpd1)

## References
PMID 3027100, PMID 3755721, PMID 3015943, PMID 1721057, PMID 16682971, PMID 16141072